Cardiolipin Biosynthesis CL(20:4(5Z,8Z,11Z,14Z)/20:2(11Z,14Z)/16:0/22:6(4Z,7Z,10Z,13Z,16Z,19Z)) (SMP0713164)

Organism: Rattus norvegicus
Category: Metabolite Pathway / Metabolic

Description:
Cardiolipin (CL) is an important component of the inner mitochondrial membrane where it constitutes about 20% of the total lipid composition. It is essential for the optimal function of numerous enzymes that are involved in mitochondrial energy metabolism (Wikipedia). Cardiolipin biosynthesis occurs mainly in the mitochondria, but there also exists an alternative synthesis route for CDP-diacylglycerol that takes place in the endoplasmic reticulum. This second route may supplement this pathway. All membrane-localized enzymes are coloured dark green in the image. First, dihydroxyacetone phosphate (or glycerone phosphate) from glycolysis is used by the cytosolic enzyme glycerol-3-phosphate dehydrogenase [NAD(+)] to synthesize sn-glycerol 3-phosphate. Second, the mitochondrial outer membrane enzyme glycerol-3-phosphate acyltransferase esterifies an acyl-group to the sn-1 position of sn-glycerol 3-phosphate to form 1-acyl-sn-glycerol 3-phosphate (lysophosphatidic acid or LPA). Third, the enzyme 1-acyl-sn-glycerol-3-phosphate acyltransferase converts LPA into phosphatidic acid (PA or 1,2-diacyl-sn-glycerol 3-phosphate) by esterifying an acyl-group to the sn-2 position of the glycerol backbone. PA is then transferred to the inner mitochondrial membrane to continue cardiolipin synthesis. Fourth, magnesium-dependent phosphatidate cytidylyltransferase catalyzes the conversion of PA into CDP-diacylglycerol. Fifth, CDP-diacylglycerol--glycerol-3-phosphate 3-phosphatidyltransferase synthesizes phosphatidylglycerophosphate (PGP). Sixth, phosphatidylglycerophosphatase and protein-tyrosine phosphatase dephosphorylates PGP to form phosphatidylglycerol (PG). Last, cardiolipin synthase catalyzes the synthesis of cardiolipin by transferring a phosphatidyl group from a second CDP-diacylglycerol to PG. It requires a divalent metal cation cofactor.

References:
PMID 15057822, PMID 22673903, PMID 15489334, PMID 15632090